One subsystem of No description (dengxiao01/model_contorl), a genome-scale metabolic model of Chlorobaculum tepidum TLS: 11 reactions and 11 genes.
The model file names no subsystems; reactions are grouped by the subsystem or pathway that their identifiers have in BiGG, VMH, KEGG or MetaCyc, so a group may be only a fragment of its pathway.

1. mnxr102137, EC 2.1.3.3, 2.1.3.6
   carbamoyl phosphate + L-ornithine ⇌ H(+) + L-citrulline + phosphate  (generic compartment 1)
   Genes: argF;CT1112
   Rhea 19513, 19514; KEGG R01398; MetaNetX MNXR102137

2. mnxr138060, EC 6.3.4.5
   L-aspartate + ATP + L-citrulline ⇌ diphosphate + N-(L-Arginino)succinate + AMP  (generic compartment 1)
   Genes: argG;CT1114
   Rhea 10932, 10933; KEGG R01954; MetaNetX MNXR138060

3. mnxr138059, EC 4.3.2.1
   H(+) + fumarate + L-arginine ⇌ N-(L-Arginino)succinate  (generic compartment 1)
   Genes: argH;CT1055
   Rhea 24020, 24021; KEGG R01086; MetaNetX MNXR138059

4. mnxr188460, EC 5.3.1.23
   S-methyl-5-thio-alpha-D-ribose 1-phosphate ⇌ S-methyl-5-thio-D-ribulose 1-phosphate  (generic compartment 1)
   Genes: mtnA;CT1816
   Rhea 19989, 19990; KEGG R04420; MetaNetX MNXR188460

5. mnxr95530, EC 1.2.1.38
   N-acetyl-L-glutamate 5-semialdehyde + NADP(+) + phosphate ⇌ N-acetyl-L-glutamyl 5-phosphate + H(+) + NADPH  (generic compartment 1)
   Genes: argC;CT1109
   Rhea 21588, 21589; KEGG R03443; MetaNetX MNXR95530

6. mnxr95256, EC 2.7.2.8
   N-acetyl-L-glutamyl 5-phosphate + ADP ⇌ ATP + N-acetyl-L-glutamate  (generic compartment 1)
   Genes: argB;CT1111
   Rhea 14629, 14630; KEGG R02649; MetaNetX MNXR95256

7. mnxr190531, EC 2.3.1.1, 2.3.1.183, 6.3.4.16
   acetyl-CoA + L-glutamate ⇌ H(+) + CoA + N-acetyl-L-glutamate  (generic compartment 1)
   Genes: argJ;CT1110
   Rhea 24292, 24293; KEGG R00259; MetaNetX MNXR190531

8. mnxr95940, EC 4.1.1.19
   CO2 + agmatine ⇌ H(+) + L-arginine  (generic compartment 1)
   Genes: pdaD;CT0562
   Rhea 17641, 17642; KEGG R00566; MetaNetX MNXR95940

9. mnxr99896, EC 1.2.1.41
   L-glutamate 5-semialdehyde + NADP(+) + phosphate ⇌ L-glutamyl 5-phosphate + H(+) + NADPH  (generic compartment 1)
   Genes: proA;CT1473
   Rhea 19541, 19542; KEGG R03313; MetaNetX MNXR99896

10. mnxr100277, EC 2.7.2.11
   L-glutamyl 5-phosphate + ADP ⇌ ATP + L-glutamate  (generic compartment 1)
   Genes: proB;CT1457
   Rhea 14877, 14878; KEGG R00239; MetaNetX MNXR100277

11. mnxr96485, EC 6.3.4.16, 6.3.5.5
   carbamoyl phosphate + 2 H(+) + 2 ADP + L-glutamate + phosphate ⇌ L-glutamine + 2 ATP + hydrogencarbonate + H2O  (generic compartment 1)
   Genes: carA;CT0066
   Rhea 18633, 18634; KEGG R00575; MetaNetX MNXR96485

Subsystem: Arginine and proline metabolism